Lipopolysaccharide Biosynthesis / Recycling in Lactobacillus ruminis ATCC 27782
Subsystem of EMBL GEMs Lactobacillus ruminis ATCC 27782, a genome-scale metabolic model of Lactobacillus ruminis ATCC 27782. It holds 4 reactions.
The model file names no subsystems; reactions are grouped by the subsystem or pathway that their identifiers have in BiGG, VMH, KEGG or MetaCyc, so a group may be only a fragment of its pathway.

1. Galactosyltransferase LPS O antigen biosynthesis (OGLT)
   Undecaprenyl phosphate + UDPgalactose → UMP + Undecaprenyl-diphosphate-galactose  (cytosol)

2. Rhamnosyl transferase LPS O antigen biosynthesis (ORLT)
   DTDP-L-rhamnose + Undecaprenyl-diphosphate-galactose → DTDP + H+ + Undecaprenyl-diphosphate-galactose-rhamnose  (cytosol)

3. Mannosyl transferase LPS O antigen biosynthesis (OMLT)
   GDP-D-mannose + Undecaprenyl-diphosphate-galactose-rhamnose → GDP + H+ + Undecaprenyl-diphosphate-galactose-rhamnose-mannose  (cytosol)

4. Abequosyl transferase LPS O antigen biosynthesis (OALT)
   Undecaprenyl-diphosphate-galactose-rhamnose-mannose + CDP-abequose → CDP + H+ + Undecaprenyl diphosphate galactose-rhamnose-mannose-abequose  (cytosol)